iGEL601 (margu2/iGEL604-GEM): Glycerolipid metabolism
Organism: an organism or community that the file does not name
5 reactions and 5 genes.
The model file names no subsystems; reactions are grouped by the subsystem or pathway that their identifiers have in BiGG, VMH, KEGG or MetaCyc, so a group may be only a fragment of its pathway.

- H2O + sn-Glycerol 3-phosphate -> Orthophosphate + Glycerol. sn-glycerol-3-phosphate phosphohydrolase, encoded by IB49_06945.
- NAD+ + Glycerol <-> NADH + H+ + Glycerone. glycerol:NAD+ 2-oxidoreductase, encoded by IB49_18420.
- NADP+ + Glycerol <-> NADPH + H+ + D-Glyceraldehyde. glycerol:NADP+ oxidoreductase, encoded by IB49_13225.
- H2O + NAD+ + D-Glyceraldehyde -> NADH + 2 H+ + D-Glycerate. D-Glyceraldehyde:NAD+ oxidoreductase, encoded by IB49_05715.
- NADH + H+ + 3-Hydroxypropanal <-> NAD+ + Propane-1,3-diol. propane-1,3-diol:NAD+ 1-oxidoreductase, encoded by IB49_13915.

Genes: IB49_06945, IB49_18420, IB49_13225, IB49_05715, IB49_13915